SRR9205746.asm1 (Gibbons-Lab/2021_microbiome_course_data): Tyrosine, Tryptophan, and Phenylalanine Metabolism
Organism: an organism or community that the file does not name
20 reactions and 25 genes.
The model file names no subsystems; reactions are grouped by the subsystem or pathway that their identifiers have in BiGG, VMH, KEGG or MetaCyc, so a group may be only a fragment of its pathway.

- D-Erythrose 4-phosphate + H2O + Phosphoenolpyruvate -> 2-Dehydro-3-deoxy-D-arabino-heptonate 7-phosphate + Phosphate in the cytosol. 3-deoxy-D-arabino-heptulosonate 7-phosphate synthetase (EC 2.5.1.54), encoded by k141_38_25.
- 2-Dehydro-3-deoxy-D-arabino-heptonate 7-phosphate -> 3-Dehydroquinate + Phosphate in the cytosol. 3-dehydroquinate synthase (EC 4.2.3.4), encoded by k141_123_41.
- 3-Dehydroquinate -> 3-Dehydroshikimate + H2O in the cytosol. 3-dehydroquinate dehydratase, irreversible (EC 4.2.1.10), encoded by k141_123_41 or k141_204_4 or k141_256_5.
- 3-Dehydroshikimate + H+ + NADPH <-> NADP+ + Shikimate in the cytosol. Shikimate dehydrogenase (EC 1.1.1.25, 1.1.1.282), encoded by k141_114_28 or k141_123_41 or k141_156_78.
- ATP + Shikimate -> ADP + H+ + Shikimate 5-phosphate in the cytosol. Shikimate kinase (EC 2.7.1.71), encoded by k141_123_41 or k141_60_70.
- Phosphoenolpyruvate + Shikimate 5-phosphate <-> 5-O-(1-Carboxyvinyl)-3-phosphoshikimate + Phosphate in the cytosol. 3-phosphoshikimate 1-carboxyvinyltransferase (EC 2.5.1.19), encoded by k141_123_35 or k141_123_41.
- 5-O-(1-Carboxyvinyl)-3-phosphoshikimate -> Chorismate + Phosphate in the cytosol. Chorismate synthase (EC 4.2.3.5), encoded by k141_173_4.
- Chorismate + L-Glutamine -> Anthranilate + L-Glutamate + H+ + Pyruvate in the cytosol. Anthranilate synthase (EC 4.1.3.27), encoded by k141_195_76 or k141_195_77 or (k141_195_75 and k141_195_77) or (k141_195_76 and k141_195_77).
- Anthranilate + 5-Phospho-alpha-D-ribose 1-diphosphate -> Diphosphate + N-(5-Phospho-D-ribosyl)anthranilate in the cytosol. Anthranilate phosphoribosyltransferase (EC 2.4.2.18), encoded by k141_195_75 or k141_195_76 or k141_195_77.
- N-(5-Phospho-D-ribosyl)anthranilate -> 1-(2-Carboxyphenylamino)-1-deoxy-D-ribulose 5-phosphate in the cytosol. Phosphoribosylanthranilate isomerase (irreversible) (EC 5.3.1.24), encoded by k141_195_73 or k141_195_74 or k141_198_64.
- 1-(2-Carboxyphenylamino)-1-deoxy-D-ribulose 5-phosphate + H+ -> C'-(3-Indolyl)-glycerol 3-phosphate + CO2 + H2O in the cytosol. Indole-3-glycerol-phosphate synthase (EC 4.1.1.48), encoded by k141_195_73 or k141_195_74 or k141_195_76.
- C'-(3-Indolyl)-glycerol 3-phosphate + L-Serine -> Glyceraldehyde 3-phosphate + H2O + L-Tryptophan in the cytosol. Tryptophan synthase (indoleglycerol phosphate) (EC 4.2.1.20), encoded by k141_195_72 or k141_195_78 or (k141_112_7 and k141_195_72) or (k141_195_72 and k141_195_78) or (k141_112_7 and k141_195_72 and k141_195_78).
- C'-(3-Indolyl)-glycerol 3-phosphate -> Glyceraldehyde 3-phosphate + Indole in the cytosol. Tryptophan synthase (indoleglycerol phosphate) (EC 4.1.2.8, 4.2.1.20), encoded by k141_195_72 or k141_195_78 or (k141_195_72 and k141_195_78).
- Indole + L-Serine -> H2O + L-Tryptophan in the cytosol. Tryptophan synthase (indole) (EC 4.2.1.122, 4.2.1.20), encoded by k141_112_7 or k141_195_78 or (k141_195_72 and k141_195_78).
- 2-Oxoglutarate + L-Phenylalanine <-> L-Glutamate + Phenylpyruvate in the cytosol. Phenylalanine transaminase (EC 2.6.1.1, 2.6.1.5, 2.6.1.57, 2.6.1.9), encoded by k141_115_22 or k141_210_6 or k141_216_38 or k141_251_9 or k141_301_57 or (k141_210_6 and k141_251_9).
- 2-Oxoglutarate + L-Tyrosine <-> 3-(4-Hydroxyphenyl)pyruvate + L-Glutamate in the cytosol. Tyrosine transaminase (EC 2.6.1.1, 2.6.1.5, 2.6.1.57, 2.6.1.9), encoded by k141_115_22 or k141_210_6 or k141_216_38 or k141_251_9 or k141_301_57 or (k141_210_6 and k141_251_9).
- 3-(4-Hydroxyphenyl)pyruvate + L-Glutamate -> 2-Oxoglutarate + L-Tyrosine in the cytosol. Tyrosine transaminase  irreversible (EC 2.6.1.1, 2.6.1.5, 2.6.1.57, 2.6.1.9), encoded by k141_115_22 or k141_301_57.
- Chorismate -> Prephenate in the cytosol. Chorismate mutase (EC 5.4.99.5), encoded by k141_38_24 or k141_38_25 or k141_38_27.
- NAD+ + Prephenate -> 3-(4-Hydroxyphenyl)pyruvate + CO2 + NADH in the cytosol. Prephenate dehydrogenase (EC 1.3.1.12), encoded by k141_38_24.
- H+ + Prephenate -> CO2 + H2O + Phenylpyruvate in the cytosol. Prephenate dehydratase (EC 4.2.1.51, 4.2.1.91), encoded by k141_38_27.